Purine metabolism in an organism or community that the file does not name
Subsystem of SRR9206471.asm1 (Gibbons-Lab/2021_microbiome_course_data), a genome-scale metabolic model of an organism or community that the file does not name. It holds 11 reactions and 7 genes.
The model file names no subsystems; reactions are grouped by the subsystem or pathway that their identifiers have in BiGG, VMH, KEGG or MetaCyc, so a group may be only a fragment of its pathway.

- DGDP + H+ + Phosphoenolpyruvate -> DGTP + Pyruvate in the cytosol. DGTP:pyruvate 2-O-phosphotransferase, cytosol (EC 2.7.1.40), encoded by k141_78_93. Rhea 30791, 30792; KEGG R01858; MetaNetX MNXR95613.
- ATP + Reduced FMN -> DATP + FMN C17H19N4O9P + H2O in the cytosol. ANTDR, encoded by k141_27_61.
- ADP + ATP + 4 H+ -> P1,P3-Bis(5-adenosyl) triphosphate + Diphosphate in the cytosol. AP3S, encoded by k141_27_178.
- H2O + P1,P3-Bis(5-adenosyl) triphosphate -> ADP + AMP + 5 H+ in the cytosol. TPHAP, no gene assigned.
- Allantoate + H2O <-> (-)-Ureidoglycolate + Urea in the cytosol. ATAH_1, no gene assigned.
- ATP + Deoxyguanosine -> ADP + DGMP + H+ in the cytosol. Deoxyguanosine kinase (EC 2.7.1.113, 2.7.1.145, 2.7.1.74), encoded by k141_27_71. Rhea 19201, 19202; KEGG R01967; MetaNetX MNXR97323.
- ATP + GTP + 6 H+ -> AMP + PppGpp in the cytosol. GDPDPKE, encoded by k141_145_12.
- H2O + PppGpp -> GTP + 7 H+ + Diphosphate in the cytosol. PPGPPDPE, encoded by k141_145_12.
- ATP + IDP <-> ADP + ITP in the cytosol. Nucleoside diphosphate kinase  ATPIDP (EC 2.7.4.6), encoded by k141_103_129 or k141_135_1. Rhea 30347, 30348; KEGG R00722; MetaNetX MNXR101941.
- Reduced FMN + GTP -> DGTP + FMN C17H19N4O9P + H2O in the cytosol. RNTR2_2, encoded by k141_27_61.
- DADP + H+ + Phosphoenolpyruvate -> DATP + Pyruvate in the cytosol. DATP:pyruvate O2-phosphotransferase Purine metabolism EC:2.7.1.40, encoded by k141_78_93. Rhea 30727, 30728; KEGG R01138; MetaNetX MNXR97145.

Genes: k141_78_93, k141_27_61, k141_27_178, k141_27_71, k141_145_12, k141_103_129, k141_135_1